Terpenoid backbone biosynthesis in Clostridium botulinum A str. ATCC 3502
Subsystem of KBase model GCF_000063585.1, a genome-scale metabolic model of Clostridium botulinum A str. ATCC 3502. It holds 12 reactions and 9 genes.
The model file names no subsystems; reactions are grouped by the subsystem or pathway that their identifiers have in BiGG, VMH, KEGG or MetaCyc, so a group may be only a fragment of its pathway.

- NADPH + H+ + 1-Hydroxy-2-methyl-2-butenyl 4-diphosphate → H2O + NADP + DMAPP in the cytosol. dimethyallyl diphosphate:NADP+ oxidoreductase (EC 1.17.1.2), encoded by CBO_RS08850.
- Isopentenyldiphosphate + DMAPP → PPi + H+ + Geranyldiphosphate in the cytosol. Dimethylallyl-diphosphate:isopentenyl-diphosphate (EC 2.5.1.1), encoded by CBO_RS09240.
- Isopentenyldiphosphate + Geranyldiphosphate → PPi + H+ + Farnesyldiphosphate in the cytosol. Geranyl-diphosphate:isopentenyl-diphosphate geranyltrans-transferase (EC 2.5.1.10), encoded by CBO_RS09240.
- Isopentenyldiphosphate + Farnesyldiphosphate → PPi + H+ + Geranylgeranyl diphosphate in the cytosol. trans,trans-Farnesyl-diphosphate:isopentenyl-diphosphate farnesyltranstransferase (EC 2.5.1.29), encoded by CBO_RS02035.
- 8 Isopentenyldiphosphate + Farnesyldiphosphate ⇌ 8 PPi + 8 H+ + Bactoprenyl diphosphate in the cytosol. Undecaprenyl diphosphate synthase (EC 2.5.1.31), encoded by uppS and CBO_RS11880.
- NADP + 2-C-methyl-D-erythritol4-phosphate ⇌ NADPH + H+ + 1-deoxy-D-xylulose5-phosphate in the cytosol. 1-Deoxy-D-xylulose-5-phosphate isomeroreductase (EC 1.1.1.267), encoded by dxr.
- NADH + H+ + 1-Hydroxy-2-methyl-2-butenyl 4-diphosphate → H2O + NAD + DMAPP in the cytosol. 1-hydroxy-2-methyl-2-(E)-butenyl 4-diphosphate reductase (dmpp) (EC 1.17.1.2), encoded by CBO_RS08850.
- NADH + H+ + 1-Hydroxy-2-methyl-2-butenyl 4-diphosphate → H2O + NAD + Isopentenyldiphosphate in the cytosol. isopentenyl-diphosphate:NAD+ oxidoreductase (EC 1.17.1.2), encoded by CBO_RS08850.
- CTP + 2-C-methyl-D-erythritol4-phosphate ⇌ PPi + 4--cytidine5-diphospho-2-C-methyl-D-erythritol in the cytosol. CTP: 2-C-Methyl-D-erythritol 4-phosphate cytidylyltransferase (EC 2.7.7.60), encoded by ispD.
- ATP + 4--cytidine5-diphospho-2-C-methyl-D-erythritol ⇌ ADP + H+ + 2-phospho-4--cytidine5-diphospho-2-C-methyl-D-erythritol in the cytosol. ATP:4-(Cytidine 5'-diphospho)-2-C-methyl-D-erythritol 2-phosphotransferase (EC 2.7.1.148), encoded by ispE.
- 2-phospho-4--cytidine5-diphospho-2-C-methyl-D-erythritol ⇌ CMP + 2-C-methyl-D-erythritol2-4-cyclodiphosphate in the cytosol. 2-Phospho-4-(cytidine 5'-diphospho)-2-C-methyl-D-erythritol CMP-lyase (cyclizing) (EC 4.6.1.12), encoded by ispF.
- NADPH + H+ + 1-Hydroxy-2-methyl-2-butenyl 4-diphosphate → H2O + NADP + Isopentenyldiphosphate in the cytosol. isopentenyl-diphosphate:NAD(P)+ oxidoreductase (EC 1.17.1.2), encoded by CBO_RS08850.